One carbon pool by folate in an organism or community that the file does not name
Subsystem of iTpar (maureencarey/paradigm), a genome-scale metabolic model of an organism or community that the file does not name. It holds 4 reactions and 2 genes.
The model file names no subsystems; reactions are grouped by the subsystem or pathway that their identifiers have in BiGG, VMH, KEGG or MetaCyc, so a group may be only a fragment of its pathway.

1. Folate reductase, EC 1.5.1.3
   Folate + H+ + Nicotinamide adenine dinucleotide phosphate - reduced => 7,8-Dihydrofolate + Nicotinamide adenine dinucleotide phosphate  (cytoplasm)
   Rhea 31105, 31104; KEGG R02236; MetaNetX MNXR97400

2. Dihydrofolate reductase (NAD+), EC 1.5.1.3
   7,8-Dihydrofolate + H+ + Nicotinamide adenine dinucleotide - reduced => Nicotinamide adenine dinucleotide + 5,6,7,8-Tetrahydrofolate  (cytoplasm)
   KEGG R00936; MetaNetX MNXR97402

3. Glycine cleavage complex, EC 2.1.2.10
   S Aminomethyldihydrolipoylprotein + 5,6,7,8-Tetrahydrofolate => Dihydrolipolprotein + 5,10-Methylenetetrahydrofolate + Ammonium  (cytoplasm)
   Genes: TP01_0480 or TP02_0234
   KEGG R04125; MetaNetX MNXR100068

4. 5,10-Methenyltetrahydrofolate aminomethyltransferase (ammonia-forming), EC 2.1.2.10
   S Aminomethyldihydrolipoylprotein + H+ + 5,6,7,8-Tetrahydrofolate => Dihydrolipolprotein + 5,10-Methylenetetrahydrofolate + Ammonium  (cytoplasm)
   Genes: TP01_0480 or TP02_0234
   KEGG R04125; MetaNetX MNXR100068

Genes: TP01_0480, TP02_0234